One subsystem of workspaceWorkingMsiModel25Aug (franciscozorrilla/Chalmers-iGEM2018), a genome-scale metabolic model of an organism or community that the file does not name: 11 reactions.
The model file names no subsystems; reactions are grouped by the subsystem or pathway that their identifiers have in BiGG, VMH, KEGG or MetaCyc, so a group may be only a fragment of its pathway.

reaction | equation | compartment | EC | gene rule | PMID
dihydromethanoterin reductase | coenzyme ferredoxin 420-2 (reduced) + 7,8-dihydromethanopterin <-> coenzyme ferredoxin 420-2 (oxidized) + 5,6,7,8-tetrahydromethanopterin | system | - | - | -
tetrahydromethanopterin synthesis reaction 9 | coenzyme ferredoxin 420-2 (reduced) + 7,8-dihydropterin-6-ylmethyl-4-(B-D-ribofuranosyl) aminobenzene 5'-phosphate <-> coenzyme ferredoxin 420-2 (oxidized) + 7,8-dihydropterin-6-ylmethyl-1-(4-aminophenyl)-1-deoxy-D-ribitol 5'-phosphate | system | - | - | -
tetrahydromethanopterin synthesis reaction 10 | H2O + 7,8-dihydropterin-6-ylmethyl-1-(4-aminophenyl)-1-deoxy-D-ribitol 5'-phosphate <-> Phosphate + 5-Phospho-alpha-D-ribose 1-diphosphate + 7,8-dihydropterin-6-ylmethyl-1-(4-aminophenyl)-1-deoxy-D-ribitol | system | - | - | -
tetrahydromethanopterin synthesis reaction 11 | 5-Phospho-alpha-D-ribose 1-diphosphate + 7,8-dihydropterin-6-ylmethyl-1-(4-aminophenyl)-1-deoxy-D-ribitol <-> Diphosphate + 7,8-dihydropterin-6-ylmethyl-1-(4-aminophenyl)-1-deoxy-5-[1-A-D-ribofuranosyl 5'-phosphate]-D-ribitol | system | - | - | -
tetrahydromethanopterin synthesis reaction 12 | ATP + 7,8-dihydropterin-6-ylmethyl-1-(4-aminophenyl)-1-deoxy-5-[1-A-D-ribofuranosyl 5'-phosphate]-D-ribitol <-> ADP + 7,8-dihydropterin-6-ylmethyl-1-(4-aminophenyl)-1-deoxy-5-[1-A-D-ribofuranosyl 5'-diphosphate]-D-ribitol | system | - | - | -
tetrahydromethanopterin synthesis reaction 13 | ATP + 7,8-dihydropterin-6-ylmethyl-1-(4-aminophenyl)-1-deoxy-5-[1-A-D-ribofuranosyl 5'-diphosphate]-D-ribitol <-> ADP + 7,8-dihydropterin-6-ylmethyl-1-(4-aminophenyl)-1-deoxy-5-[1-A-D-ribofuranosyl 5'-triphosphate]-D-ribitol | system | - | - | -
tetrahydromethanopterin synthesis reaction 14 | (S)-2-Hydroxyglutarate + 7,8-dihydropterin-6-ylmethyl-1-(4-aminophenyl)-1-deoxy-5-[1-A-D-ribofuranosyl 5'-triphosphate]-D-ribitol <-> Diphosphate + didemethylated 7,8-dihydromethanopterin | system | - | - | -
tetrahydromethanopterin synthesis reaction 16 | S-Adenosyl-L-methionine + didemethylated 7,8-dihydromethanopterin <-> S-Adenosyl-L-homocysteine + monomethylated 7,8-dihydromethanoterin | system | - | - | -
7,8 dihydropteroate synthase (methanopterin) | 4-(B-D-ribofuranosyl)aminobenzene 5'-phosphate + 6-hydroxymethyl-dihydropterin pyrophosphate <-> Diphosphate + 7,8-dihydropterin-6-ylmethyl-4-(B-D-ribofuranosyl) aminobenzene 5'-phosphate | system | - | - | -
triaminopyrimidine triphosphate phosphomutase | triaminopyrimidine triphosphate <-> H2O + Diphosphate + 7,8-dihydronepterin 2' :3'-cyclicphosphate | system | - | - | -
7,8-dihydronepterin 2' :3'-cyclicphosphate hydrolase | H2O + 7,8-dihydronepterin 2' :3'-cyclicphosphate <-> Dihydroneopterin monophosphate | system | - | - | -

Subsystem: Tetrahydramethanopterin Biosynthesis